Pseudomonas_stutzeri_A1501__SEED_model (zhaoxin1010/zhaoxin): Pentose phosphate pathway
Organism: Stutzerimonas stutzeri A1501
14 reactions and 20 genes.
The model file names no subsystems; reactions are grouped by the subsystem or pathway that their identifiers have in BiGG, VMH, KEGG or MetaCyc, so a group may be only a fragment of its pathway.

1. beta-D-Glucose-6-phosphate:NADP+ 1-oxoreductase, EC 1.1.1.49
   NADP + beta-D-Glucose 6-phosphate <-> H+ + 6-phospho-D-glucono-1-5-lactone + NADPH  (cytosol_0)
   Genes: fig|1111.5.peg.2705 or fig|1111.5.peg.3350 or fig|1111.5.peg.2536

2. 6-Phospho-D-glucono-1,5-lactone lactonohydrolase, EC 3.1.1.31
   H2O + 6-phospho-D-glucono-1-5-lactone -> H+ + 6-Phospho-D-gluconate  (cytosol_0)
   Genes: fig|1111.5.peg.2704 or fig|1111.5.peg.3349

3. 6-Phospho-D-gluconate hydro-lyase, EC 4.2.1.12
   6-Phospho-D-gluconate -> H2O + 2-Keto-3-deoxy-6-phosphogluconate  (cytosol_0)
   Genes: fig|1111.5.peg.3352 or fig|1111.5.peg.2767

4. 2-dehydro-3-deoxy-D-gluconate-6-phosphate, EC 4.1.2.14
   2-Keto-3-deoxy-6-phosphogluconate <-> Glyceraldehyde3-phosphate + Pyruvate  (cytosol_0)
   Genes: (fig|1111.5.peg.3348 or fig|1111.5.peg.2703) and (fig|1111.5.peg.3348 or fig|1111.5.peg.2703)

5. Sedoheptulose-7-phosphate:D-glyceraldehyde-3-phosphate, EC 2.2.1.1
   Sedoheptulose7-phosphate + Glyceraldehyde3-phosphate <-> D-Xylulose5-phosphate + ribose-5-phosphate  (cytosol_0)
   Genes: fig|1111.5.peg.3600

6. ATP:D-ribose-5-phosphate pyrophosphotransferase, EC 2.7.6.1
   ATP + ribose-5-phosphate <-> AMP + PRPP  (cytosol_0)
   Genes: fig|1111.5.peg.2607 or fig|1111.5.peg.3976 or fig|1111.5.peg.1252

7. D-Ribose-5-phosphate ketol-isomerase, EC 5.3.1.6
   ribose-5-phosphate <-> D-Ribulose5-phosphate  (cytosol_0)
   Genes: fig|1111.5.peg.3775

8. D-Ribulose-5-phosphate 3-epimerase, EC 5.1.3.1
   D-Ribulose5-phosphate <-> D-Xylulose5-phosphate  (cytosol_0)
   Genes: fig|1111.5.peg.1933

9. D-Xylulose 5-phosphate D-glyceraldehyde-3-phosphate-lyase, EC 4.1.2.9
   H+ + Phosphate + D-Xylulose5-phosphate -> Glyceraldehyde3-phosphate + Acetylphosphate + H2O  (cytosol_0)
   Genes: fig|1111.5.peg.383

10. Sedoheptulose-7-phosphate:D-glyceraldehyde-3-phosphate, EC 2.2.1.2
   Sedoheptulose7-phosphate + Glyceraldehyde3-phosphate <-> D-Erythrose4-phosphate + D-fructose-6-phosphate  (cytosol_0)
   Genes: fig|1111.5.peg.2370

11. ATP:D-Gluconate 6-phosphotransferase, EC 2.7.1.12
   ATP + GLCN <-> 6-Phospho-D-gluconate + ADP  (cytosol_0)
   Genes: fig|1111.5.peg.2648

12. beta-D-Glucose:NAD+ 1-oxoreductase, EC 1.1.1.47
   NAD + beta-D-Glucose <-> H+ + NADH + Gluconolactone  (cytosol_0)
   Genes: fig|1111.5.peg.2674

13. D-Glucono-1,5-lactone lactonohydrolase, EC 3.1.1.17
   H2O + Gluconolactone -> H+ + GLCN  (cytosol_0)
   Genes: fig|1111.5.peg.2354

14. beta-D-Glucose:NADP+ 1-oxoreductase, EC 1.1.1.47
   NADP + beta-D-Glucose <-> H+ + Gluconolactone + NADPH  (cytosol_0)
   Genes: fig|1111.5.peg.2674